Cardiolipin Biosynthesis CL(a-13:0/a-15:0/i-21:0/i-24:0)[rac] (SMP0413110)

Organism: Mus musculus
Category: Metabolite Pathway / Metabolic

Summary:
Cardiolipin (CL) is an important component of the inner mitochondrial membrane where it constitutes about 20% of the total lipid composition. It is essential for the optimal function of numerous enzymes that are involved in mitochondrial energy metabolism (Wikipedia). Cardiolipin biosynthesis occurs mainly in the mitochondria, but there also exists an alternative synthesis route for CDP-diacylglycerol that takes place in the endoplasmic reticulum. This second route may supplement this pathway. All membrane-localized enzymes are coloured dark green in the image. First, dihydroxyacetone phosphate (or glycerone phosphate) from glycolysis is used by the cytosolic enzyme glycerol-3-phosphate dehydrogenase [NAD(+)] to synthesize sn-glycerol 3-phosphate. Second, the mitochondrial outer membrane enzyme glycerol-3-phosphate acyltransferase esterifies an acyl-group to the sn-1 position of sn-glycerol 3-phosphate to form 1-acyl-sn-glycerol 3-phosphate (lysophosphatidic acid or LPA). Third, the enzyme 1-acyl-sn-glycerol-3-phosphate acyltransferase converts LPA into phosphatidic acid (PA or 1,2-diacyl-sn-glycerol 3-phosphate) by esterifying an acyl-group to the sn-2 position of the glycerol backbone. PA is then transferred to the inner mitochondrial membrane to continue cardiolipin synthesis. Fourth, magnesium-dependent phosphatidate cytidylyltransferase catalyzes the conversion of PA into CDP-diacylglycerol. Fifth, CDP-diacylglycerol--glycerol-3-phosphate 3-phosphatidyltransferase synthesizes phosphatidylglycerophosphate (PGP). Sixth, phosphatidylglycerophosphatase and protein-tyrosine phosphatase dephosphorylates PGP to form phosphatidylglycerol (PG). Last, cardiolipin synthase catalyzes the synthesis of cardiolipin by transferring a phosphatidyl group from a second CDP-diacylglycerol to PG. It requires a divalent metal cation cofactor.

References:
PMID 3027100, PMID 3755721, PMID 3015943, PMID 1721057, PMID 16682971, PMID 16141072